# Cardiolipin Biosynthesis CL(14:0/18:4(6Z,9Z,12Z,15Z)/22:5(7Z,10Z,13Z,16Z,19Z)/20:3(11Z,14Z,17Z)) (SMP0630920)

Organism: Rattus norvegicus
Category: Metabolite Pathway / Metabolic

## Summary
Cardiolipin (CL) is an important component of the inner mitochondrial membrane where it constitutes about 20% of the total lipid composition. It is essential for the optimal function of numerous enzymes that are involved in mitochondrial energy metabolism (Wikipedia). Cardiolipin biosynthesis occurs mainly in the mitochondria, but there also exists an alternative synthesis route for CDP-diacylglycerol that takes place in the endoplasmic reticulum. This second route may supplement this pathway. All membrane-localized enzymes are coloured dark green in the image. First, dihydroxyacetone phosphate (or glycerone phosphate) from glycolysis is used by the cytosolic enzyme glycerol-3-phosphate dehydrogenase [NAD(+)] to synthesize sn-glycerol 3-phosphate. Second, the mitochondrial outer membrane enzyme glycerol-3-phosphate acyltransferase esterifies an acyl-group to the sn-1 position of sn-glycerol 3-phosphate to form 1-acyl-sn-glycerol 3-phosphate (lysophosphatidic acid or LPA). Third, the enzyme 1-acyl-sn-glycerol-3-phosphate acyltransferase converts LPA into phosphatidic acid (PA or 1,2-diacyl-sn-glycerol 3-phosphate) by esterifying an acyl-group to the sn-2 position of the glycerol backbone. PA is then transferred to the inner mitochondrial membrane to continue cardiolipin synthesis. Fourth, magnesium-dependent phosphatidate cytidylyltransferase catalyzes the conversion of PA into CDP-diacylglycerol. Fifth, CDP-diacylglycerol--glycerol-3-phosphate 3-phosphatidyltransferase synthesizes phosphatidylglycerophosphate (PGP). Sixth, phosphatidylglycerophosphatase and protein-tyrosine phosphatase dephosphorylates PGP to form phosphatidylglycerol (PG). Last, cardiolipin synthase catalyzes the synthesis of cardiolipin by transferring a phosphatidyl group from a second CDP-diacylglycerol to PG. It requires a divalent metal cation cofactor.

## References
PMID 15057822, PMID 22673903, PMID 15489334, PMID 15632090